Histidine metabolism in Eubacterium sp. CAG:156
Subsystem of 1262880.0 (lanl/friendlyNets), a genome-scale metabolic model of Eubacterium sp. CAG:156. It holds 10 reactions and 10 genes.
The model file names no subsystems; reactions are grouped by the subsystem or pathway that their identifiers have in BiGG, VMH, KEGG or MetaCyc, so a group may be only a fragment of its pathway.

1. 5-Amino-2-oxopentanoate:2-oxoglutarate aminotransferase, EC 2.6.1.9
   L-histidinol-phosphate + 2-Oxoglutarate <=> imidazole acetol-phosphate + L-Glutamate  (cytosol)
   Genes: CDA28918.1

2. 1-(5-phospho-D-ribosyl)-ATP:diphosphate phospho-alpha-D-ribosyl-transferase, EC 2.4.2.17
   ATP + PRPP => Phosphoribosyl-ATP + PPi + H+  (cytosol)
   Genes: CDA28179.1 or CDA28180.1

3. Phosphoribosyl-ATP pyrophosphohydrolase, EC 3.6.1.31
   H2O + Phosphoribosyl-ATP => PPi + 2 H+ + Phosphoribosyl-AMP  (cytosol)
   Genes: CDA28183.1

4. 1-(5-phospho-D-ribosyl)-AMP 1,6-hydrolase, EC 3.5.4.19
   Phosphoribosyl-AMP + H2O <=> phosphoribosylformiminoaicar-phosphate  (cytosol)
   Genes: CDA28183.1

5. N-(5'-Phospho-D-ribosylformimino)-5-amino-1- (5''-phospho-D-ribosyl)-4-imidazolecarboxamide ketol-isomerase, EC 5.3.1.16
   H+ + phosphoribosylformiminoaicar-phosphate <=> phosphoribulosylformimino-AICAR-phosphate  (cytosol)
   Genes: CDA29130.1

6. Imidazole-glycerol-3-phosphate synthase, EC 2.4.2.-, 4.1.3.-, 4.3.2.10
   L-Glutamine + phosphoribulosylformimino-AICAR-phosphate => D-erythro-imidazol-glycerol-phosphate + L-Glutamate + 2 H+ + AICAR  (cytosol)
   Genes: CDA28441.1 or CDA28442.1

7. D-erythro-1-(Imidazol-4-yl)glycerol 3-phosphate hydro-lyase, EC 4.2.1.19
   D-erythro-imidazol-glycerol-phosphate => H2O + imidazole acetol-phosphate  (cytosol)
   Genes: CDA28182.1

8. L-Histidinol-phosphate phosphohydrolase, EC 3.1.3.15
   H2O + L-histidinol-phosphate => L-Histidinol + Phosphate  (cytosol)
   Genes: CDA29951.1

9. L-Histidinol:NAD+ oxidoreductase, EC 1.1.1.23
   NAD + L-Histidinol <=> L-Histidinal + NADH + H+  (cytosol)
   Genes: CDA28181.1

10. L-Histidinal:NAD+ oxidoreductase, EC 1.1.1.23
   H2O + NAD + L-Histidinal => L-Histidine + NADH + 2 H+  (cytosol)
   Genes: CDA28181.1

Genes: CDA28918.1, CDA28179.1, CDA28180.1, CDA29951.1, CDA28181.1, CDA28183.1, CDA29130.1, CDA28441.1, CDA28442.1, CDA28182.1